One subsystem of 2015_07_28_model (marichards/methanococcus), a genome-scale metabolic model of an organism or community that the file does not name: 4 reactions and 5 genes.

reaction | equation | compartment | EC | gene rule | PMID
L-Aspartate:ammonia ligase (AMP-forming) | ATP + L-Aspartate + NH3 -> PPi + AMP + L-Asparagine | cytosol | 6.3.1.1 | mmp0918 | -
L-Glutamate:ammonia ligase (ADP-forming) | ATP + NH3 + L-Glutamate -> H + Phosphate + ADP + L-Glutamine | cytosol | 6.3.1.2 | mmp1206 | -
L-Glutamate:NADP+ oxidoreductase (transaminating) | NADP + 2 L-Glutamate <-> H + NADPH + L-Glutamine + 2-Oxoglutarate | cytosol | 1.4.1.13 | mmp0082 and mmp0081 and mmp0080 | -
L-aspartate:L-glutamine amido-ligase (AMP-forming) | H2O + ATP + L-Aspartate + L-Glutamine -> PPi + L-Glutamate + AMP + L-Asparagine | cytosol | 6.3.5.4 | mmp0918 | -

Subsystem: Glutamine/Glutamate/Aspartate/Asparagine Biosynthesis